KBase model GCF_000007945.1: Porphyrin and chlorophyll metabolism
Organism: [Haemophilus] ducreyi 35000HP
20 reactions and 3 genes.
The model file names no subsystems; reactions are grouped by the subsystem or pathway that their identifiers have in BiGG, VMH, KEGG or MetaCyc, so a group may be only a fragment of its pathway.

1. Fe(II):oxygen oxidoreductase, EC 1.16.3.1
   O2 + 4 H+ + 4 Fe2+ <=> 2 H2O + 4 fe3  (cytosol)
   Genes: HD_RS00315

2. Nicotinate-nucleotide:dimethylbenzimidazole phospho-D-ribosyltransferase, EC 2.4.2.21
   Nicotinate ribonucleotide + Dimethylbenzimidazole => H+ + Niacin + alpha-Ribazole 5'-phosphate  (cytosol)

3. alpha-ribazole 5-phosphate phosphatase, EC 3.1.3.73
   H2O + alpha-Ribazole 5'-phosphate => Phosphate + alpha-Ribazole  (cytosol)

4. Adenosylcobalamin 5'-phosphate synthase, EC 2.7.8.26
   alpha-Ribazole + Adenosylcobinamide-GDP => H+ + GMP + Calomide  (cytosol)

5. ATP:cobinamide Cobeta-adenosyltransferase, EC 2.5.1.17
   ATP + H+ + Cobinamide => Triphosphate + Adenosyl cobinamide  (cytosol)

6. Adenosyl cobinamide kinase, EC 2.7.1.156
   ATP + Adenosyl cobinamide => ADP + H+ + Adenosyl cobinamide phosphate  (cytosol)

7. Adenosyl cobinamide phosphate guanyltransferase, EC 2.7.7.62
   GTP + Adenosyl cobinamide phosphate => PPi + H+ + Adenosylcobinamide-GDP  (cytosol)

8. Hydroxymethylbilane hydro-lyase(cyclizing), EC 4.2.1.75
   Hydroxymethylbilane <=> H2O + UroporphyrinogenIII  (cytosol)
   Genes: HD_RS07105

9. S-Adenosyl-L-methionine:uroporphyrin-III C-methyltransferase, EC 2.1.1.107
   2 S-Adenosyl-L-methionine + UroporphyrinogenIII => 2 S-Adenosyl-homocysteine + H+ + Precorrin 2  (cytosol)

10. S-Adenosyl-L-methionine:uroporphyrin-III C-methyltransferase, EC 1.3.1.76
   NAD + Precorrin 2 => NADH + 2 H+ + Sirohydrochlorin  (cytosol)

11. S-Adenosyl-L-methionine:uroporphyrin-III C-methyltransferase, EC 4.99.1.4
   Sirohydrochlorin + Fe2+ => 2 H+ + Siroheme  (cytosol)

12. Uroporphyrinogen-III carboxy-lyase, EC 4.1.1.37
   4 H+ + UroporphyrinogenIII => 4 CO2 + CoproporphyrinogenIII  (cytosol)

13. Coproporphyrinogen:oxygen oxidoreductase(decarboxylating), EC 1.3.3.3
   O2 + 2 H+ + CoproporphyrinogenIII => 2 H2O + 2 CO2 + ProtoporphyrinogenIX  (cytosol)

14. Protoporphyrinogen-IX:oxygen oxidoreductase, EC 1.3.3.4
   3 O2 + 2 ProtoporphyrinogenIX => 6 H2O + 2 Protoporphyrin  (cytosol)

15. protoheme ferro-lyase (protoporphyrin-forming), EC 4.99.1.1
   Protoporphyrin + Fe2+ => Heme + 2 H+  (cytosol)

16. L-Glutamate:tRNA(Glu) ligase (AMP-forming), EC 6.1.1.17, 6.1.1.24
   ATP + L-Glutamate + tRNA-Glu => PPi + AMP + H+ + L-Glutamyl-tRNA-Glu  (cytosol)
   Genes: HD_RS01325

17. L-glutamate-semialdehyde: NADP+ oxidoreductase(L-glutamyl-tRNA(Glu)-forming), EC 1.2.1.70
   NADPH + H+ + L-Glutamyl-tRNA-Glu => NADP + L-Glutamate1-semialdehyde + tRNA-Glu  (cytosol)

18. (S)-4-Amino-5-oxopentanoate 4,5-aminomutase, EC 5.4.3.8
   L-Glutamate1-semialdehyde => 5-Aminolevulinate  (cytosol)

19. 5-aminolevulinate hydro-lyase (adding 5-aminolevulinate and cyclizing; porphobilinogen-forming), EC 4.2.1.24
   2 5-Aminolevulinate => 2 H2O + H+ + Porphobilinogen  (cytosol)

20. porphobilinogen:(4-[2-carboxyethyl]-3-[carboxymethyl]pyrrol-2-yl)methyltransferase (hydrolysing), EC 2.5.1.61, 4.3.1.8
   H2O + 4 Porphobilinogen => 4 NH3 + Hydroxymethylbilane  (cytosol)